Ochrobactrum_A_rhizosphaerae_MAG_02_testmultiplegenomes (TheMEMOLab/SalmonMicrobialGenomeAtlas_SMGA): Urea cycle
Organism: an organism or community that the file does not name
7 reactions and 24 genes.

- Acetyl-CoA + L-glutamate => N-acetyl-L-glutamate(2-) + CoA + H+ in the cytosol. N-acetylglutamate synthase (EC 2.3.1.1), encoded by (Ochrobactrum_A_rhizosphaerae_MAG_02__testmultiplegenomes.RAST.CDS.1259 or Ochrobactrum_A_rhizosphaerae_MAG_02__testmultiplegenomes.RAST.CDS.2289) or (Ochrobactrum_A_rhizosphaerae_MAG_02__testmultiplegenomes.RAST.CDS.499 or Ochrobactrum_A_rhizosphaerae_MAG_02__testmultiplegenomes.RAST.CDS.3818 or Ochrobactrum_A_rhizosphaerae_MAG_02__testmultiplegenomes.RAST.CDS.836 or Ochrobactrum_A_rhizosphaerae_MAG_02__testmultiplegenomes.RAST.CDS.2351 or Ochrobactrum_A_rhizosphaerae_MAG_02__testmultiplegenomes.RAST.CDS.2489 or Ochrobactrum_A_rhizosphaerae_MAG_02__testmultiplegenomes.RAST.CDS.3029 or Ochrobactrum_A_rhizosphaerae_MAG_02__testmultiplegenomes.RAST.CDS.852 or Ochrobactrum_A_rhizosphaerae_MAG_02__testmultiplegenomes.RAST.CDS.438 or Ochrobactrum_A_rhizosphaerae_MAG_02__testmultiplegenomes.RAST.CDS.2290 or Ochrobactrum_A_rhizosphaerae_MAG_02__testmultiplegenomes.RAST.CDS.1691 or Ochrobactrum_A_rhizosphaerae_MAG_02__testmultiplegenomes.RAST.CDS.2561 or Ochrobactrum_A_rhizosphaerae_MAG_02__testmultiplegenomes.RAST.CDS.2972 or Ochrobactrum_A_rhizosphaerae_MAG_02__testmultiplegenomes.RAST.CDS.1910 or Ochrobactrum_A_rhizosphaerae_MAG_02__testmultiplegenomes.RAST.CDS.1619 or Ochrobactrum_A_rhizosphaerae_MAG_02__testmultiplegenomes.RAST.CDS.1610 or Ochrobactrum_A_rhizosphaerae_MAG_02__testmultiplegenomes.RAST.CDS.3777).
- 2-acetamido-5-oxopentanoate + NADP+ + phosphate <=> N-acetyl-L-gamma-glutamyl phosphate(3-) + H+ + NADPH in the cytosol. N-acetyl-g-glutamyl-phosphate reductase (EC 1.2.1.38), encoded by Ochrobactrum_A_rhizosphaerae_MAG_02__testmultiplegenomes.RAST.CDS.2450.
- L-arginine + H2O => Ornithine + Urea in the cytosol. Arginase (EC 3.5.3.1), encoded by Ochrobactrum_A_rhizosphaerae_MAG_02__testmultiplegenomes.RAST.CDS.1624 or Ochrobactrum_A_rhizosphaerae_MAG_02__testmultiplegenomes.RAST.CDS.1192.
- Carbamoyl phosphate + Ornithine <=> L-citrulline + H+ + phosphate in the cytosol. ornithine carbamoyltransferase (EC 2.1.3.3), encoded by Ochrobactrum_A_rhizosphaerae_MAG_02__testmultiplegenomes.RAST.CDS.30.
- H+ + Ornithine => CO2 + Putrescine in the cytosol. Ornithine Decarboxylase (EC 4.1.1.17), encoded by Ochrobactrum_A_rhizosphaerae_MAG_02__testmultiplegenomes.RAST.CDS.498.
- S-Adenosylmethioninamine + Putrescine => 5-Methylthioadenosine + H+ + Spermidine in the cytosol. Spermidine Synthase (EC 2.5.1.16), encoded by Ochrobactrum_A_rhizosphaerae_MAG_02__testmultiplegenomes.RAST.CDS.2710.
- L-Glutamate 5-semialdehyde => 1-Pyrroline-5-carboxylate + H2O + H+ in the cytosol. L-Glutamate 5-Semialdehyde Dehydratase (Spontaneous), no gene assigned.